SRR9222308.asm1 (Gibbons-Lab/2021_microbiome_course_data): Inorganic Ion Transport and Metabolism
Organism: an organism or community that the file does not name
49 reactions and 61 genes.
The model file names no subsystems; reactions are grouped by the subsystem or pathway that their identifiers have in BiGG, VMH, KEGG or MetaCyc, so a group may be only a fragment of its pathway.

1. Calcium (Ca+2) transport out via proton antiport (periplasm) (CA2t3pp)
   Calcium [cytosol] + H+ [periplasm] → Calcium [periplasm] + H+ [cytosol]
   Genes: k79_94_9

2. Calcium / sodium antiporter (1:1) (CAt6pp)
   Calcium [cytosol] + Sodium [periplasm] ⇌ Calcium [periplasm] + Sodium [cytosol]
   Genes: k79_55_3

3. Copper (Cu+2) ABC transporter (periplasm) (CU2abcpp), EC 3.6.3.4
   ATP [cytosol] + Copper [cytosol] + H2O [cytosol] → ADP [cytosol] + Copper [periplasm] + H+ [cytosol] + Phosphate [cytosol]
   Genes: k79_75_19 or k79_75_3

4. Iron (II) transport via ABC system (periplasm) (FE2abcpp)
   ATP [cytosol] + Fe2+ [periplasm] + H2O [cytosol] → ADP [cytosol] + Fe2+ [cytosol] + H+ [cytosol] + Phosphate [cytosol]
   Genes: k79_101_157 or k79_27_1 or k79_67_81

5. Iron transport from ferric-dicitrate via ABC system (periplasm) (FE3DCITabcpp)
   ATP [cytosol] + Fe(III)dicitrate [periplasm] + H2O [cytosol] → ADP [cytosol] + 2 Citrate [cytosol] + Iron (Fe3+) [cytosol] + H+ [cytosol] + Phosphate [cytosol]
   Genes: k79_41_91 or (k79_34_10 and k79_34_11) or (k79_34_11 and k79_34_9) or (k79_41_64 and k79_41_65) or (k79_41_26 and k79_41_27 and k79_41_89)

6. Fe-enterobactin transport via ABC system (periplasm) (FEENTERabcpp), EC 3.6.3.34
   ATP [cytosol] + Fe-enterobactin [periplasm] + H2O [cytosol] → ADP [cytosol] + Fe-enterobactin [cytosol] + H+ [cytosol] + Phosphate [cytosol]
   Genes: (k79_41_89 and k79_41_90 and k79_41_91) or (k79_41_26 and k79_41_88 and k79_41_89 and k79_41_91) or (k79_41_88 and k79_41_89 and k79_41_90 and k79_41_91)

7. Fe-enterobactin reduction (Fe(III)-unloading) (FEENTERR3)
   2 Fe-enterobactin + Reduced riboflavin → 2 Enterochelin + 2 Fe2+ + 2 H+ + Riboflavin C17H20N4O6  (cytosol)

8. Enterochelin transport (secretion periplasm) (FEENTERtex)
   Enterochelin [periplasm] + H+ [periplasm] → Enterochelin [extracellular space] + H+ [cytosol]

9. Ferroxidase (FEROpp), EC 1.16.3.1
   4 Fe2+ + 4 H+ + O2 → 4 Iron (Fe3+) + 2 H2O  (periplasm)

10. Iron (III) transport via ABC system (periplasm to cytoplasm) (FE3abcpp), EC 3.6.3.30
   ATP [cytosol] + Iron (Fe3+) [periplasm] + H2O [cytosol] → ADP [cytosol] + Iron (Fe3+) [cytosol] + H+ [cytosol] + Phosphate [cytosol]
   Genes: k79_101_157 or k79_6_24 or (k79_101_157 and k79_19_86)

11. Hydrogen sulfide oxidation (H2SO)
   Hydrogen sulfide + 2 O2 → 2 H+ + Sulfate  (cytosol)
   Genes: none (spontaneous)

12. Mercury (Hg+2) ABC transporter (periplasm) (HG2abcpp)
   ATP [cytosol] + H2O [cytosol] + Mercury charged 2 [cytosol] → ADP [cytosol] + H+ [cytosol] + Mercury charged 2 [periplasm] + Phosphate [cytosol]
   Genes: k79_75_19

13. Magnesium (+2) transport in via diffusion (MG2tpp)
   Magnesium [periplasm] → Magnesium [cytosol]
   Genes: k79_101_112

14. Magnesium (Mg+2) ABC transporter (ubtake, periplasm) (MG2uabcpp), EC 3.6.3.2
   ATP [cytosol] + H2O [cytosol] + Magnesium [periplasm] → ADP [cytosol] + H+ [cytosol] + Magnesium [cytosol] + Phosphate [cytosol]
   Genes: k79_106_9 or (k79_101_112 and k79_41_70)

15. Sodium transport out via proton antiport (cytoplasm to periplasm) (NAt3pp)
   H+ [periplasm] + Sodium [cytosol] → H+ [cytosol] + Sodium [periplasm]
   Genes: k79_119_39 or k79_19_97 or k79_24_1

16. Ammonia reversible transport (periplasm) (NH4tpp)
   Ammonium [periplasm] ⇌ Ammonium [cytosol]
   Genes: k79_92_156 (can also be spontaneous)

17. O2 transport via diffusion (periplasm) (O2tpp)
   O2 [periplasm] ⇌ O2 [cytosol]
   Genes: none (spontaneous)

18. Phosphate export via facillated diffusion (periplasm) (PItpp)
   Phosphate [cytosol] → Phosphate [periplasm]
   Genes: k79_38_33

19. Phosphate transport via ABC system (uptake, periplasm) (PIuabcpp), EC 3.6.3.27
   ATP [cytosol] + H2O [cytosol] + Phosphate [periplasm] → ADP [cytosol] + H+ [cytosol] + 2 Phosphate [cytosol]
   Genes: (k79_27_13 and k79_27_14) or (k79_27_12 and k79_27_13 and k79_27_14) or (k79_27_11 and k79_27_12 and k79_27_13 and k79_27_14)

20. Salmochelin S4 Fe III transport via ABC system periplasm (SALCHS4FEabcpp)
   ATP [cytosol] + H2O [cytosol] + Salmochelin-S4-Fe-III [periplasm] → ADP [cytosol] + H+ [cytosol] + Phosphate [cytosol] + Salmochelin-S4-Fe-III [cytosol]
   Genes: (k79_41_26 and k79_41_88 and k79_41_89 and k79_41_91) or (k79_41_88 and k79_41_89 and k79_41_90 and k79_41_91)

21. Salmochelin S4 Fe III reduction Fe III unloading (SALCHS4FER3)
   Reduced riboflavin + 2 Salmochelin-S4-Fe-III → 2 Fe2+ + 4 H+ + Riboflavin C17H20N4O6 + 2 Salmochelin-S4  (cytosol)

22. Salmochelin S4 transport secretion periplasm (SALCHS4tex)
   H+ [periplasm] + Salmochelin-S4 [periplasm] → H+ [cytosol] + Salmochelin-S4 [extracellular space]

23. Selenite transport via diffusion, cytosol (SELTt)
   Selenite [extracellular space] ⇌ Selenite [cytosol]

24. Selenatenate transport via ABC system (periplasm) (SELabcpp)
   ATP [cytosol] + H2O [cytosol] + Selenate [periplasm] → ADP [cytosol] + H+ [cytosol] + Phosphate [cytosol] + Selenate [cytosol]
   Genes: k79_55_58 or (k79_21_48 and k79_44_20) or (k79_38_32 and k79_92_245) or (k79_55_58 and k79_92_245)

25. SELt
   Selenate [extracellular space] ⇌ Selenate [cytosol]

26. Selenate transport via proton symport (periplasm) (SELtpp)
   2 H+ [periplasm] + Selenate [periplasm] → 2 H+ [cytosol] + Selenate [cytosol]
   Genes: k79_38_32 and k79_92_245

27. Selenite ABC transporter (periplasm) (SLNTabcpp)
   ATP [cytosol] + H2O [cytosol] + Selenite [periplasm] → ADP [cytosol] + H+ [cytosol] + Phosphate [cytosol] + Selenite [cytosol]
   Genes: k79_38_32 and k79_92_245

28. Selenite transport via proton symport (periplasm) (SLNTtpp)
   H+ [periplasm] + Selenite [periplasm] → H+ [cytosol] + Selenite [cytosol]
   Genes: k79_38_32 and k79_92_245

29. Sulfate transport in via proton symport (periplasm to cytoplasm) (SO4t2pp)
   H+ [periplasm] + Sulfate [periplasm] → H+ [cytosol] + Sulfate [cytosol]
   Genes: k79_104_54

30. Sulfate transport via ABC system (periplasm) (SULabcpp), EC 3.6.3.25
   ATP [cytosol] + H2O [cytosol] + Sulfate [periplasm] → ADP [cytosol] + H+ [cytosol] + Phosphate [cytosol] + Sulfate [cytosol]
   Genes: k79_103_65 or k79_92_245 or (k79_38_32 and k79_92_245) or (k79_55_58 and k79_92_245) or (k79_6_23 and k79_92_245) or (k79_85_43 and k79_92_245)

31. Thiosulfate transport via ABC system (periplasm) (TSULabcpp), EC 3.6.3.25
   ATP [cytosol] + H2O [cytosol] + Thiosulfate [periplasm] → ADP [cytosol] + H+ [cytosol] + Phosphate [cytosol] + Thiosulfate [cytosol]
   Genes: k79_103_65 or (k79_38_32 and k79_92_245) or (k79_55_58 and k79_92_245) or (k79_6_23 and k79_92_245)

32. Cadmium (Cd+2) ABC transporter (periplasm) (CD2abcpp), EC 3.6.3.3, 3.6.3.46
   ATP [cytosol] + Cadmium [cytosol] + H2O [cytosol] → ADP [cytosol] + Cadmium [periplasm] + H+ [cytosol] + Phosphate [cytosol]
   Genes: k79_75_19

33. Cadmium (+2) transport in via permease (no H+) (CD2tpp)
   Cadmium [periplasm] → Cadmium [cytosol]

34. Cadmium (Cd+2) transport out via proton antiport (periplasm) (CD2t3pp)
   Cadmium [cytosol] + H+ [periplasm] → Cadmium [periplasm] + H+ [cytosol]
   Genes: k79_92_211

35. Chloride transport out via proton antiport (2:1) (periplasm) (CLt3_2pp)
   2 Chloride [cytosol] + H+ [periplasm] → 2 Chloride [periplasm] + H+ [cytosol]
   Genes: k79_109_14

36. Chloride ion transport in via diffusion (periplasm) (CLtipp)
   Chloride [periplasm] → Chloride [cytosol]

37. Cobalt (Co+2) ABC transporter (periplasm) (COBALT2abcpp)
   ATP [cytosol] + Co2+ [cytosol] + H2O [cytosol] → ADP [cytosol] + Co2+ [periplasm] + H+ [cytosol] + Phosphate [cytosol]
   Genes: k79_75_19 or (k79_26_4 and k79_26_6)

38. Cobalt II transport via ABC system periplasm I (Cobalt2abcppI)
   ATP [cytosol] + Co2+ [periplasm] + H2O [cytosol] → ADP [cytosol] + Co2+ [cytosol] + H+ [cytosol] + Phosphate [cytosol]
   Genes: k79_26_4 or k79_26_5 or (k79_26_4 and k79_26_6)

39. Cobalt (Co+2) transport out via proton antiport (periplasm) (COBALT2t3pp)
   Co2+ [cytosol] + H+ [periplasm] → Co2+ [periplasm] + H+ [cytosol]
   Genes: k79_92_211

40. Potassium transport in via proton symport (periplasm) (Kt2pp)
   H+ [periplasm] + Potassium [periplasm] → H+ [cytosol] + Potassium [cytosol]
   Genes: k79_106_56 or k79_65_3

41. Potassium transport out via proton antiport (periplasm) (Kt3pp)
   H+ [periplasm] + Potassium [cytosol] → H+ [cytosol] + Potassium [periplasm]
   Genes: k79_119_39 or k79_94_32

42. Manganese (Mn+2) transport out via proton antiport (periplasm) (MN2t3pp)
   H+ [periplasm] + Manganese [cytosol] → H+ [cytosol] + Manganese [periplasm]
   Genes: k79_92_211

43. Manganese Mn2 transport via ABC system periplasm (MNabc_1), EC 3.6.3.35
   ATP [cytosol] + H2O [cytosol] + Manganese [periplasm] → ADP [cytosol] + H+ [cytosol] + Manganese [cytosol] + Phosphate [cytosol]
   Genes: k79_101_157 or k79_106_47 or k79_92_229 or (k79_101_157 and k79_106_43) or (k79_106_43 and k79_94_51) or (k79_106_46 and k79_106_47 and k79_106_48)

44. Nickle (Ni+2) ABC transporter (periplasm) (NI2abcpp), EC 3.6.3.24
   ATP [cytosol] + H2O [cytosol] + Nickel [cytosol] → ADP [cytosol] + H+ [cytosol] + Nickel [periplasm] + Phosphate [cytosol]
   Genes: k79_75_19

45. Nickel transport via ABC system (uptake, periplasm) (NI2uabcpp), EC 3.6.3.24
   ATP [cytosol] + H2O [cytosol] + Nickel [periplasm] → ADP [cytosol] + H+ [cytosol] + Nickel [cytosol] + Phosphate [cytosol]
   Genes: k79_109_61 or k79_26_5 or (k79_103_20 and k79_103_21) or (k79_103_20 and k79_109_59) or (k79_103_21 and k79_103_22) or (k79_26_4 and k79_26_6) or (k79_103_21 and k79_103_22 and k79_103_93)

46. Nickle (Ni+2) transport out via proton antiport (periplasm) (NI2t3pp)
   H+ [periplasm] + Nickel [cytosol] → H+ [cytosol] + Nickel [periplasm]
   Genes: k79_92_211

47. Zinc (Zn+2) ABC transporter, efflux (periplasm) (ZN2abcpp), EC 3.6.3.5
   ATP [cytosol] + H2O [cytosol] + Zinc [cytosol] → ADP [cytosol] + H+ [cytosol] + Phosphate [cytosol] + Zinc [periplasm]
   Genes: k79_75_19

48. Zinc (Zn+2) transport via ABC system (periplasm) (ZNabcpp), EC 3.6.3.5
   ATP [cytosol] + H2O [cytosol] + Zinc [periplasm] → ADP [cytosol] + H+ [cytosol] + Phosphate [cytosol] + Zinc [cytosol]
   Genes: k79_106_46 or k79_92_229 or (k79_103_93 and k79_106_48) or (k79_106_46 and k79_106_47) or (k79_106_46 and k79_92_229) or (k79_106_46 and k79_106_47 and k79_106_48)

49. Zinc (Zn+2) transport out via proton antiport (periplasm) (ZN2t3pp)
   H+ [periplasm] + Zinc [cytosol] → H+ [cytosol] + Zinc [periplasm]
   Genes: k79_92_211

Genes: k79_94_9, k79_55_3, k79_75_19, k79_92_211, k79_109_14, k79_26_4, k79_26_6, k79_75_3, k79_26_5, k79_101_157, k79_27_1, k79_67_81, k79_41_91, k79_34_10, k79_34_11, k79_34_9, k79_41_64, k79_41_65, k79_41_26, k79_41_27, k79_41_89, k79_6_24, k79_19_86, k79_41_90, k79_41_88, k79_106_56, k79_65_3, k79_119_39, k79_94_32, k79_101_112, k79_106_9, k79_41_70, k79_106_47, k79_92_229, k79_106_43, k79_94_51, k79_106_46, k79_106_48, k79_19_97, k79_24_1, k79_92_156, k79_109_61, k79_103_20, k79_103_21, k79_109_59, k79_103_22, k79_103_93, k79_38_33, k79_27_13, k79_27_14, k79_27_12, k79_27_11, k79_55_58, k79_21_48, k79_44_20, k79_38_32, k79_92_245, k79_104_54, k79_103_65, k79_6_23, k79_85_43